Cardiolipin Biosynthesis CL(15:0/18:2(9Z,11Z)/22:0/i-24:0) (SMP0221964)

Organism: Homo sapiens
Category: Metabolite Pathway / Metabolic

Reactions among these elements
1. Dihydroxyacetone phosphate + NADH => Glycerol 3-phosphate + NAD; catalyst: Glycerol-3-phosphate dehydrogenase [NAD(+)], cytoplasmic (GPD1)
2. CDP-DG(15:0/15:0) + Glycerol 3-phosphate => PGP(15:0/15:0) + Cytidine monophosphate; catalyst: CDP-diacylglycerol--glycerol-3-phosphate 3-phosphatidyltransferase, mitochondrial

Proteins
Glycerol-3-phosphate dehydrogenase [NAD(+)], cytoplasmic (GPD1, P21695); 1-Acyl-sn-glycerol-3-phosphate acyltransferase epsilon (AGPAT5, Q9NUQ2); Phosphatidate cytidylyltransferase 2 (CDS2, O95674); CDP-diacylglycerol--glycerol-3-phosphate 3-phosphatidyltransferase, mitochondrial (PGS1, Q32NB8); Phosphatidylglycerophosphatase and protein-tyrosine phosphatase 1 (PTPMT1, Q8WUK0); Cardiolipin synthase (CRLS1, Q9UJA2); Glycerol-3-phosphate acyltransferase

Genes in the diagram
GPAM

Metabolites
CDP-DG(15:0/15:0); Coenzyme A; Cytidine monophosphate; Cytidine triphosphate; Dihydroxyacetone phosphate; Glycerol 3-phosphate; Hydrogen Ion; LysoPA(15:0/0:0); NAD; NADH; Oleoyl-CoA; PA(15:0/15:0); PG(16:0/16:0); PGP(15:0/15:0); Phosphate; Pyrophosphate; Tetradecanoyl-CoA ; Water

Description
Cardiolipin (CL) is an important component of the inner mitochondrial membrane where it constitutes about 20% of the total lipid composition. It is essential for the optimal function of numerous enzymes that are involved in mitochondrial energy metabolism (Wikipedia). Cardiolipin biosynthesis occurs mainly in the mitochondria, but there also exists an alternative synthesis route for CDP-diacylglycerol that takes place in the endoplasmic reticulum. This second route may supplement this pathway. All membrane-localized enzymes are coloured dark green in the image. First, dihydroxyacetone phosphate (or glycerone phosphate) from glycolysis is used by the cytosolic enzyme glycerol-3-phosphate dehydrogenase [NAD(+)] to synthesize sn-glycerol 3-phosphate. Second, the mitochondrial outer membrane enzyme glycerol-3-phosphate acyltransferase esterifies an acyl-group to the sn-1 position of sn-glycerol 3-phosphate to form 1-acyl-sn-glycerol 3-phosphate (lysophosphatidic acid or LPA). Third, the enzyme 1-acyl-sn-glycerol-3-phosphate acyltransferase converts LPA into phosphatidic acid (PA or 1,2-diacyl-sn-glycerol 3-phosphate) by esterifying an acyl-group to the sn-2 position of the glycerol backbone. PA is then transferred to the inner mitochondrial membrane to continue cardiolipin synthesis. Fourth, magnesium-dependent phosphatidate cytidylyltransferase catalyzes the conversion of PA into CDP-diacylglycerol. Fifth, CDP-diacylglycerol--glycerol-3-phosphate 3-phosphatidyltransferase synthesizes phosphatidylglycerophosphate (PGP). Sixth, phosphatidylglycerophosphatase and protein-tyrosine phosphatase dephosphorylates PGP to form phosphatidylglycerol (PG). Last, cardiolipin synthase catalyzes the synthesis of cardiolipin by transferring a phosphatidyl group from a second CDP-diacylglycerol to PG. It requires a divalent metal cation cofactor.

References
PMID 16678169, PMID 21173190, PMID 22409430, PMID 18238778, PMID 16460752, PMID 24549054, PMID 7772607, PMID 14702039, PMID 17974005